Organism: Saccharomyces cerevisiae S288C
Source: YMDB

## Reactions of these enzymes among the pathway's metabolites
1. PA(10:0/20:1(11Z)) + Hydrogen Ion + Cytidine triphosphate => Pyrophosphate + CDP-DG(10:0/20:1(11Z)); enzyme: Phosphatidate cytidylyltransferase (CDS1), Phosphatidate cytidylyltransferase, mitochondrial (TAM41)
2. CDP-DG(10:0/20:1(11Z)) + Glycerol 3-phosphate => PGP(10:0/20:1(11Z)) + Hydrogen Ion + Cytidine monophosphate; enzyme: CDP-diacylglycerol--glycerol-3-phosphate 3-phosphatidyltransferase (PGS1)
3. PGP(10:0/20:1(11Z)) + Water => Phosphate + PG(10:0/20:1(11Z)); enzyme: Phosphatidylglycerophosphatase GEP4, mitochondrial (GEP4)
4. PG(10:0/20:1(11Z)) + CDP-DG(10:0/20:1(13Z)) => Cytidine monophosphate + Hydrogen Ion + CL(10:0/20:1(11Z)/10:0/20:1(13Z)); enzyme: Cardiolipin synthase (CRD1)
5. CL(10:0/20:1(11Z)/10:0/20:1(13Z)) => 1-MLCL(0:0/16:0/16:0/16:0); enzyme: Cld1p (N1P9W4)
6. 2-MLCL(16:0/16:0/16:0/0:0) => CL(10:0/20:1(11Z)/10:0/20:1(13Z)); enzyme: Taz1p (N1NWI7)

## Proteins
Probable 1-acyl-sn-glycerol-3-phosphate acyltransferase (SLC1, YDL052C, P33333); Glycerol-3-phosphate O-acyltransferase 1 (GPT1, YBL011W, P32784); Glycerol-3-phosphate O-acyltransferase 2 (GPT2, YKR067W, P36148); Lysophospholipid acyltransferase (ALE1, YOR175C, Q08548); CDP-diacylglycerol--glycerol-3-phosphate 3-phosphatidyltransferase (PGS1, YCL004W, P25578); Phosphatidate cytidylyltransferase (CDS1, YBR029C, P38221); Cardiolipin synthase (CRD1, YDL142C, Q07560); Lipase 5 (TGL5, YOR081C, Q12043); Lipase 4 (TGL4, YKR089C, P36165); Phosphatidylglycerophosphatase GEP4, mitochondrial (GEP4, YHR100C, P38812); Taz1p (N1NWI7); Cld1p (N1P9W4); Mitochondrial distribution and morphology protein 35 (MDM35, YKL053C-A, O60200); Mitochondrial distribution and morphology protein 10 (MDM10, YAL010C, P18409); Maintenance of mitochondrial morphology protein 1 (MMM1, YLL006W, P41800); Mitochondrial distribution and morphology protein 34 (MDM34, YGL219C, P53083); Phosphatidate cytidylyltransferase, mitochondrial (TAM41, YGR046W, P53230); Protein UPS1, mitochondrial (UPS1, YLR193C, Q05776); Lysophosphatidic acid:oleoyl-CoA acyltransferase 1 (LOA1, YPR139C, Q06508); Mitochondrial distribution and morphology protein 12 (MDM12, YOL009C, Q92328)

## Metabolites
Coenzyme A; Glycerol 3-phosphate; Pyrophosphate; LPA(16:0/0:0); Cytidine triphosphate; Palmityl-CoA; Dihydroxyacetone phosphate; Cytidine monophosphate; NADPH; NADP; hexadec-2-enoyl-CoA; palmitoyl-CoA; hydron; water; phosphate; PA(16:0/16:1(9Z)); CL(10:0/20:1(11Z)/10:0/20:1(13Z)); 1-MLCL(0:0/16:0/16:0/16:0); 2-MLCL(16:0/16:0/16:0/0:0); CDP-DG(10:0/20:1(11Z)); CDP-DG(10:0/20:1(13Z)); PA(10:0/20:1(11Z)); PGP(10:0/20:1(11Z)); PG(10:0/20:1(11Z)); Glycerone phosphate

Pathway: Cardiolipin Biosynthesis CL(10:0/20:1(11Z)/10:0/20:1(13Z)) (PW005828)